Histidine metabolism in Staphylococcus aureus VH221
Subsystem of AGORA2 Staphylococcus aureus VH221, a genome-scale metabolic model of Staphylococcus aureus VH221, version 2.01. It holds 17 reactions and 15 genes.

reaction | equation | compartment | EC | gene rule | PMID
ATPPRT: ATP phosphoribosyltransferase | ATP + 5-Phospho-alpha-D-ribose 1-diphosphate => Diphosphate + 1-(5-Phosphoribosyl)-ATP | cytosol | 2.4.2.17 | 1278074.4.2271_2.peg | -
PRATPP: phosphoribosyl-ATP pyrophosphatase | H2O + 1-(5-Phosphoribosyl)-ATP => H+ + Diphosphate + 1-(5-Phosphoribosyl)-AMP | cytosol | 3.6.1.31 | 1278074.4.2279_5_4.peg | -
PRAMPC: phosphoribosyl-AMP cyclohydrolase | H2O + 1-(5-Phosphoribosyl)-AMP => 1-(5-Phosphoribosyl)-5-[(5-phosphoribosylamino)methylideneamino]imidazole-4-carboxamide | cytosol | 3.5.4.19 | 1278074.4.2279_5_4.peg | -
PRMICI: 1-(5-phosphoribosyl)-5-[(5-phosphoribosylamino)methylideneamino)imidazole-4-carboxamide isomerase | 1-(5-Phosphoribosyl)-5-[(5-phosphoribosylamino)methylideneamino]imidazole-4-carboxamide <=> 5-[(5-phospho-1-deoxyribulos-1-ylamino)methylideneamino]-1-(5-phosphoribosyl)imidazole-4-carboxamide | cytosol | 5.3.1.16 | 1278074.4.2277_6.peg | -
IG3PS: Imidazole-glycerol-3-phosphate synthase | L-glutamine + 5-[(5-phospho-1-deoxyribulos-1-ylamino)methylideneamino]-1-(5-phosphoribosyl)imidazole-4-carboxamide => 5-Amino-1-(5-Phospho-D-ribosyl)imidazole-4-carboxamide + D-erythro-1-(Imidazol-4-yl)glycerol 3-phosphate + L-glutamate + H+ | cytosol | 2.4.2.- | 1278074.4.2276_7.peg | -
IGPDH: imidazoleglycerol-phosphate dehydratase | D-erythro-1-(Imidazol-4-yl)glycerol 3-phosphate => H2O + 3-(Imidazol-4-yl)-2-oxopropyl phosphate | cytosol | 4.2.1.19 | 1278074.4.2275_8.peg | -
HSTPTr: Histidinol-phosphate aminotransferase (EC 2.6.1.9) | 2-Oxoglutarate + L-Histidinol phosphate <=> L-glutamate + 3-(Imidazol-4-yl)-2-oxopropyl phosphate | cytosol | 2.6.1.9 | 1278074.4.2274_9.peg | -
HISTP: histidinol-phosphatase | H2O + L-Histidinol phosphate => L-Histidinol + phosphate | cytosol | 3.1.3.15 | - | -
HISTD: histidinol dehydrogenase | H2O + L-Histidinol + 2 NAD+ => 3 H+ + L-histidine + 2 NADH | cytosol | 1.1.1.23 | 1278074.4.2273_15.peg | -
HISD: Histidase | L-histidine => Ammonium + Urocanate | cytosol | 4.3.1.3 | G351_RS0110460 | -
URCN: Urocanase | H2O + Urocanate => 4-Imidazolone-5-propanoate | cytosol | 4.2.1.49 | G351_RS0112995 | -
IZPN: Imidazolonepropionase | 4-Imidazolone-5-propanoate + H2O => N-Formimidoyl-L-glutamate + H+ | cytosol | 3.5.2.7 | G351_RS0113000 | -
FGLU: formimidoylglutamase | N-Formimidoyl-L-glutamate + H2O + H+ => Formamide + L-glutamate | cytosol | 3.5.3.8 | G351_RS0106595 | -
HISTDOX: L-histidinol:NAD+ oxidoreductase | L-Histidinol + NAD+ <=> H+ + L-Histidinal + NADH | cytosol | - | G351_RS0112700 | -
HISTLOX: L-histidinal:NAD+ oxidoreductase | H2O + L-Histidinal + NAD+ => 2 H+ + L-histidine + NADH | cytosol | - | G351_RS0112700 | -
IMACTD: Imidazole Acetaldeyde Dehydrogenase | H2O + imidazole-4-acetaldehyde + NAD+ => 2 H+ + imidazol-4-ylacetate + NADH | cytosol | 1.2.1.3 | G351_RS0109505 or G351_RS0107030 | -
INHINDH: iad[c] amidohydrolase | H2O + Indole-3-acetamide => indole-3-acetate + Ammonium | cytosol | 3.5.1.4 | G351_RS0108405 | -